# Tyrosine metabolism - Campylobacter jejuni subsp. jejuni IA3902
KEGG pathway cji00350
Organism: Campylobacter jejuni subsp. jejuni IA3902 (Prokaryotes > Bacteria > Campylobacterota > Campylobacter)
The steps and any description are KEGG's general ones. This genome's genes are matched to them by orthology.
Class: Metabolism > Amino acid metabolism

Reactions
L-Tyrosine <=> 3-(4-Hydroxyphenyl)pyruvate. L-Tyrosine + 2-Oxoglutarate <=> 3-(4-Hydroxyphenyl)pyruvate + L-Glutamate (R00734, EC 2.6.1.1, 2.6.1.9). Catalysed by aspartate aminotransferase: aspB (CJSA_0718); histidinol-phosphate aminotransferase: hisC (CJSA_0291).
